tarmodel_candida (hongzhonglu/AlphaGEM): Folate biosynthesis
Organism: an organism or community that the file does not name
3 reactions and 1 gene.
The model file names no subsystems; reactions are grouped by the subsystem or pathway that their identifiers have in BiGG, VMH, KEGG or MetaCyc, so a group may be only a fragment of its pathway.

1. dihydroneopterin aldolase (rhea_10540_m), EC 2.5.1.15, 2.7.6.3, 4.1.2.25
   7,8-dihydroneopterin -> glycolaldehyde + 2-amino-6-(hydroxymethyl)-7,8-dihydropteridin-4-ol  (mitochondrion)
   Genes: A0A1D8PN03

2. 2-amino-4-hydroxy-6-hydroxymethyldihydropteridine diphosphokinase (rhea_11412_m), EC 2.5.1.15, 2.7.6.3, 4.1.2.25
   2-amino-6-(hydroxymethyl)-7,8-dihydropteridin-4-ol + ATP -> H+ + AMP + (2-amino-4-hydroxy-7,8-dihydropteridin-6-yl)methyl trihydrogen diphosphate  (mitochondrion)
   Genes: A0A1D8PN03

3. dihydropteroate synthase (rhea_30887_m), EC 2.5.1.15, 2.7.6.3, 4.1.2.25
   2-amino-6-(hydroxymethyl)-7,8-dihydropteridin-4-ol + 4-aminobenzoate -> H2O + 7,8-dihydropteroate  (mitochondrion)
   Genes: A0A1D8PN03
   Note: MetaNetX ID curated (PR #220)